pfal (Chenmengpin/computational-biology): Transport
Organism: Plasmodium falciparum 3D7
227 reactions and 62 genes.

- 10-Formyltetrahydrofolate [cytosol] ⇌ 10-Formyltetrahydrofolate [chloroplast]. 10-Formyltetrahydrofolateapicoplast transport, no gene assigned.
- 4-Aminobenzoate [extracellular space] + H+ [extracellular space] ⇌ 4-Aminobenzoate [cytosol] + H+ [cytosol]. 4-Aminobenzoate transport via symport, encoded by FT2 or FT1.
- 4-Amino-5-hydroxymethyl-2-methylpyrimidine [extracellular space] ⇌ 4-Amino-5-hydroxymethyl-2-methylpyrimidine [cytosol]. 4-amino-5-hydroxymethyl-2-methylpyrimidine transport, no gene assigned.
- 4-Hydroxybenzoate [cytosol] ⇌ 4-Hydroxybenzoate [mitochondrion]. 4-Hydroxybenzoate mitochondrial transport, no gene assigned.
- 5-Amino-4-oxopentanoate [cytosol] ⇌ 5-Amino-4-oxopentanoate [chloroplast]. 5-Aminolevulinate apicoplast transport, no gene assigned.
- 5-Amino-4-oxopentanoate [cytosol] ⇌ 5-Amino-4-oxopentanoate [mitochondrion]. 5-Aminolevulinate mitochondrial transport, no gene assigned.
- 5-Formyltetrahydrofolate [extracellular space] + H+ [extracellular space] ⇌ 5-Formyltetrahydrofolate [cytosol] + H+ [cytosol]. 5-formyltetrahydrofolate transport via proton symport, encoded by FT2.
- Acetyl-CoA [mitochondrion] ⇌ Acetyl-CoA [cytosol]. Acetyl-CoATransporter(mito/cytosol), encoded by AT1.
- Acetate [extracellular space] ⇌ Acetate [cytosol]. acetate transporter, no gene assigned.
- Adenine [extracellular space] ⇌ Adenine [cytosol]. adenine reversible transport,cytosol, encoded by NT1.
- Adenosine [extracellular space] ⇌ Adenosine [cytosol]. adenosine facilated transport incytosol, encoded by NT1.
- ADP [cytosol] ⇌ ADP [chloroplast]. ADP transporter,apicoplast, no gene assigned.
- S-Adenosyl-L-homocysteine [cytosol] ⇌ S-Adenosyl-L-homocysteine [chloroplast]. S-adenosyl-L-homocysteine reversible transport,apicoplast, no gene assigned.
- S-Adenosyl-L-homocysteine [cytosol] ⇌ S-Adenosyl-L-homocysteine [Golgi apparatus]. S-adenosyl-L-homocysteine reversible transport,golgi, no gene assigned.
- S-Adenosyl-L-homocysteine [cytosol] ⇌ S-Adenosyl-L-homocysteine [mitochondrion]. S-adenosyl-L-homocysteine reversible transport,mitochondrial, no gene assigned.
- arachidonicacid [extracellular space] ⇌ arachidonicacid [cytosol]. fattyacidtransport via diffusion, no gene assigned.
- L-Asparagine [extracellular space] ⇌ L-Asparagine [cytosol]. L-asparaginetransport via diffusion, encoded by (AAT1) or (PF3D7_1208400) or (ICM1) or (PF3D7_0209600) or (GEP1) or (PF3D7_1132500).
- L-Aspartate [extracellular space] ⇌ L-Aspartate [cytosol]. L-aspartatetransport via diffusion, no gene assigned.
- ATP [cytosol] + H2O [cytosol] → ADP [cytosol] + Phosphate [cytosol] + H+ [extracellular space]. ATPase,cytosolic (EC 3.6.1.15, 3.6.1.3, 3.6.1.5), no gene assigned.
- ATP [cytosol] + H2O [cytosol] → ADP [cytosol] + Phosphate [cytosol] + H+ [lysosome]. ATPase,lysosomal, encoded by PF3D7_0806800 and PF3D7_0406100 and PF3D7_1464700 and PF3D7_0934500 and PF3D7_1140100 and PF3D7_1323200 and PF3D7_1306600 and PF3D7_0519200 and PF3D7_1354400 and PF3D7_1341900 and PF3D7_0106100 and vapA.
- ATP [cytosol] + ADP [extracellular space] ⇌ ADP [cytosol] + ATP [extracellular space]. ADP/ATP transporter, encoded by AAC2 or AAC1.
- ATP [cytosol] ⇌ ATP [chloroplast]. ATP transporter,apicoplast, no gene assigned.
- ADP [cytosol] + ATP [mitochondrion] ⇌ ATP [cytosol] + ADP [mitochondrion]. ADP/ATP transporter,mitochondrial, encoded by AAC1 or PF3D7_0108400 or PF3D7_1368700.
- H+ [cytosol] + Calcium [mitochondrion] ⇌ Calcium [cytosol] + H+ [mitochondrion]. calciumtransportin/outvia proton antiporter(mitochondrial), encoded by CAX.
- ATP [cytosol] + Calcium [cytosol] + H2O [cytosol] → ADP [cytosol] + H+ [cytosol] + Phosphate [cytosol] + Calcium [extracellular space]. calcium transport via ABC system (EC 3.6.3, 3.6.3.8), encoded by ATP4.
- Calcium [cytosol] + H+ [extracellular space] ⇌ H+ [cytosol] + Calcium [extracellular space]. calcium transport in/out via proton antiporter, encoded by CAX.
- Cholinephosphate [cytosol] ⇌ Cholinephosphate [Golgi apparatus]. choline phosphate intracellular transport, no gene assigned.
- Choline [extracellular space] → Choline [cytosol]. Cholineuniport, no gene assigned.
- 2 Bicarbonate [cytosol] + Chloride [extracellular space] → Chloride [cytosol] + 2 Bicarbonate [extracellular space]. chloridetransport viabicarbonatecountertransport, encoded by SulP.
- CMP [cytosol] ⇌ CMP [chloroplast]. CMPtransport,apicoplast, no gene assigned.
- CO2 [extracellular space] ⇌ CO2 [cytosol]. CO2transportervia diffusion, no gene assigned.
- CO2 [cytosol] ⇌ CO2 [chloroplast]. CO2transportervia diffusion(h), no gene assigned.
- CO2 [cytosol] ⇌ CO2 [mitochondrion]. CO2transport(diffusion),mitochondrial, no gene assigned.
- CoenzymeA [cytosol] ⇌ CoenzymeA [chloroplast]. CoAtransportinapicoplast, no gene assigned.
- CoenzymeA [cytosol] ⇌ CoenzymeA [mitochondrion]. CoAtransporter, no gene assigned.
- Co2+ [cytosol] ⇌ Co2+ [extracellular space]. cobalttransportin/outviapermease(noH+), encoded by MIT1.
- CoproporphyrinogenIII [cytosol] ⇌ Coproporphyrinogen III [chloroplast]. Coproporphyrinogentransport,apicoplast, no gene assigned.
- Cytosine [extracellular space] ⇌ Cytosine [cytosol]. cytosinetransport viafacilateddiffusion, encoded by NT1.
- CTP [cytosol] ⇌ CTP [chloroplast]. CTPtransport,apicoplast, no gene assigned.
- H+ [extracellular space] + D-Lactate [extracellular space] ⇌ H+ [cytosol] + D-Lactate [cytosol]. D-lactatetransport via protonsymport, encoded by PF3D7_0210300 or PF3D7_0926400.
- D-Lactate [chloroplast] ⇌ D-Lactate [cytosol]. D-lactatetransport,apicoplast, no gene assigned.
- Dihydroxyacetone [extracellular space] ⇌ Dihydroxyacetone [cytosol]. Dihydroxyacetonetransport viafacilitateddiffusion, encoded by AQP.
- (S)-Dihydroorotate [cytosol] ⇌ (S)-Dihydroorotate [mitochondrion]. (S)-Dihydrooroatemitochondiraltransport, encoded by VAC.
- Dihydropteroate [extracellular space] + H+ [extracellular space] ⇌ Dihydropteroate [cytosol] + H+ [cytosol]. Dihydropteroatetransport via protonsymport, encoded by FT2 or FT1.
- Dimethylallyldiphosphate [cytosol] ⇌ Dimethylallyldiphosphate [chloroplast]. Dimethylallyldiphosphatetransport,apicoplast, no gene assigned.
- Dolichol(11subunits)phosphate [cytosol] ⇌ Dolichol(11subunits)phosphate [endoplasmic reticulum]. dolichol11phosphateendoplasmicreticulartransport, no gene assigned.
- Dolichol(12subunits)phosphate [cytosol] ⇌ Dolichol(12subunits)phosphate [endoplasmic reticulum]. dolichol12phosphateendoplasmicreticulartransport, no gene assigned.
- Dephospho-CoA [chloroplast] ⇌ Dephospho-CoA [cytosol]. dephospho-CoAtransport,apicoplast, no gene assigned.
- Ethanolaminephosphate [Golgi apparatus] ⇌ Ethanolaminephosphate [cytosol]. Ethanolaminephosphatetransport,golgi, no gene assigned.
- FAD [cytosol] ⇌ Flavinadeninedinucleotideoxidized [mitochondrion]. FADtransporter,mitochondrial, no gene assigned.
- Fe2+ [extracellular space] ⇌ Fe2+ [cytosol]. iron(II)transport, encoded by ZIP1.
- Fe2+ [mitochondrion] ⇌ Fe2+ [cytosol]. iron(II)transport,mitochondrial, no gene assigned.
- Folate [extracellular space] + H+ [extracellular space] ⇌ Folate [cytosol] + H+ [cytosol]. folatetransport via protonsimport, encoded by FT2 or FT1.
- Formate [extracellular space] + H+ [extracellular space] ⇌ Formate [cytosol] + H+ [cytosol]. formatetransportinvia protonsymport, encoded by FNT.
- Farnesyldiphosphate [cytosol] ⇌ Farnesyldiphosphate [mitochondrion]. farnesyldiphosphatetransport(mitochondrial), no gene assigned.
- D-Fructose [extracellular space] → D-Fructose [cytosol]. D-fructosetransportinviauniport, encoded by HT1.
- Glyceraldehyde3-phosphate [cytosol] + Phosphate [chloroplast] ⇌ Phosphate [cytosol] + Glyceraldehyde3-phosphate [chloroplast]. Glyceraldehyde3-phosphatetransport viatriose-phosphatetranslocator(fromapicoplast), encoded by PPT and TPT.
- D-Glucose [extracellular space] → D-Glucose [cytosol]. glucosetransport(uniport), encoded by HT1.
- (chole)sterol_ester [cytosol] → (chole)sterol_ester [extracellular space]. XOLESte, no gene assigned.
- Glycerol [cytosol] ⇌ Glycerol [extracellular space]. glyceroltransport viachannel, encoded by AQP.
- Glycerol [cytosol] ⇌ Glycerol [chloroplast]. glyceroltransport, no gene assigned.
- Glycerol [cytosol] ⇌ Glycerol [mitochondrion]. glyceroltransport, no gene assigned.
- Glycine [chloroplast] ⇌ Glycine [cytosol]. Glycinetransport viafacilitateddiffusion, no gene assigned.
- Glycine [extracellular space] ⇌ Glycine [cytosol]. Glycinetransport viafacilitatediffusion, encoded by (AAT1) or (PF3D7_1208400) or (ICM1) or (PF3D7_0209600) or (GEP1) or (PF3D7_1132500).
- Glycine [cytosol] ⇌ Glycine [mitochondrion]. glycinepassivetransporttomitochondria, no gene assigned.
- Glycine [cytosol] + L-Alanine [extracellular space] ⇌ L-Alanine [cytosol] + Glycine [extracellular space]. L-alanine/glycine reversible exchange, encoded by (ICM1) or (PF3D7_1208400) or (AAT1) or (GEP1) or (PF3D7_0209600) or (PF3D7_1132500).
- L-Isoleucine [cytosol] + L-Alanine [extracellular space] ⇌ L-Alanine [cytosol] + L-Isoleucine [extracellular space]. Alanine/Isoleucine exchange, no gene assigned.
- L-Leucine [cytosol] + L-Alanine [extracellular space] ⇌ L-Alanine [cytosol] + L-Leucine [extracellular space]. Alanine/Leucine exchange, no gene assigned.
- L-Alanine [extracellular space] ⇌ L-Alanine [cytosol]. L-alaninetransport via diffusion, encoded by (AAT1) or (PF3D7_1208400) or (ICM1) or (PF3D7_0209600) or (GEP1) or (PF3D7_1132500).
- L-Alanine [cytosol] + L-Methionine [extracellular space] ⇌ L-Methionine [cytosol] + L-Alanine [extracellular space]. Methionine/Alanine exchange, no gene assigned.
- L-Glutamine [cytosol] + L-Alanine [extracellular space] ⇌ L-Alanine [cytosol] + L-Glutamine [extracellular space]. L-alanine/glutamine reversible exchange, encoded by (ICM1) or (PF3D7_1208400) or (AAT1) or (GEP1) or (PF3D7_0209600) or (PF3D7_1132500).
- L-Glutamine [extracellular space] ⇌ L-Glutamine [cytosol]. L-glutaminetransport via diffusion, encoded by (AAT1) or (PF3D7_1208400) or (ICM1) or (PF3D7_0209600) or (GEP1) or (PF3D7_1132500).
- L-Glutamine [cytosol] + L-Serine [extracellular space] ⇌ L-Serine [cytosol] + L-Glutamine [extracellular space]. L-Serine/Glutamine reversible exchange, encoded by (ICM1) or (PF3D7_1208400) or (AAT1) or (GEP1) or (PF3D7_0209600) or (PF3D7_1132500).
- L-Glutamine [cytosol] + L-Cysteine [extracellular space] ⇌ L-Cysteine [cytosol] + L-Glutamine [extracellular space]. L-cysteine/L-glutamine reversible exchanger, encoded by (ICM1) or (PF3D7_1208400) or (AAT1) or (GEP1) or (PF3D7_0209600) or (PF3D7_1132500).
- L-Cysteine [extracellular space] ⇌ L-Cysteine [cytosol]. L-cysteinetransport via diffusion(extracellulartocytosol), encoded by (AAT1) or (PF3D7_1208400) or (ICM1) or (PF3D7_0209600) or (GEP1) or (PF3D7_1132500).
- L-Cysteine [cytosol] + Glycine [extracellular space] ⇌ Glycine [cytosol] + L-Cysteine [extracellular space]. CYSGLYexR, encoded by (ICM1) or (PF3D7_1208400) or (AAT1) or (GEP1) or (PF3D7_0209600) or (PF3D7_1132500).
- Glycine [cytosol] + L-Serine [extracellular space] ⇌ L-Serine [cytosol] + Glycine [extracellular space]. L-Serine/Glycine reversible exchange, encoded by (AAT1) or (PF3D7_1208400) or (ICM1) or (PF3D7_0209600) or (GEP1) or (PF3D7_1132500).
- Glycine [cytosol] + L-Threonine [extracellular space] ⇌ L-Threonine [cytosol] + Glycine [extracellular space]. L-threonine/glycine reversible exchange, encoded by (AAT1) or (PF3D7_1208400) or (ICM1) or (PF3D7_0209600) or (GEP1) or (PF3D7_1132500).
- L-Threonine [extracellular space] ⇌ L-Threonine [cytosol]. L-threonine transport via diffusion, encoded by (AAT1) or (PF3D7_1208400) or (ICM1) or (PF3D7_0209600) or (GEP1) or (PF3D7_1132500).
- L-Glutamine [cytosol] + L-Threonine [extracellular space] ⇌ L-Threonine [cytosol] + L-Glutamine [extracellular space]. L-threonine/glycine reversible exchange, encoded by (AAT1) or (PF3D7_1208400) or (ICM1) or (PF3D7_0209600) or (GEP1) or (PF3D7_1132500).
- L-Serine [extracellular space] ⇌ L-Serine [cytosol]. L-serine transport via diffusion, encoded by (AAT1) or (PF3D7_1208400) or (ICM1) or (PF3D7_0209600) or (GEP1) or (PF3D7_1132500).
- L-Serine [cytosol] ⇌ L-Serine [chloroplast]. L-serine transport,apicoplast, no gene assigned.
- L-Serine [cytosol] ⇌ L-Serine [mitochondrion]. L-serine transport,mitochondrial, no gene assigned.
- L-Cysteate [extracellular space] + L-Serine [cytosol] → L-Cysteate [cytosol] + L-Serine [extracellular space]. L-cystine/glycine exchanger (cystine in), encoded by (AAT1) or (PF3D7_1208400) or (ICM1) or (PF3D7_0209600) or (GEP1) or (PF3D7_1132500).
- Glycine [cytosol] + L-Threonine [extracellular space] → L-Threonine [cytosol] + Glycine [extracellular space]. THYMDt1, encoded by NT4 or NT2 or NT1 or NT3.
- L-Isoleucine [cytosol] + L-Methionine [extracellular space] ⇌ L-Methionine [cytosol] + L-Isoleucine [extracellular space]. Methionine/Isoleucine exchange, no gene assigned.
- L-Isoleucine [extracellular space] ⇌ L-Isoleucine [cytosol]. L-isoleucine transport via diffusion(extracellular to cytosol), encoded by (AAT1) or (PF3D7_1208400) or (ICM1) or (PF3D7_0209600) or (GEP1) or (PF3D7_1132500).
- L-Isoleucine [cytosol] + L-Leucine [extracellular space] ⇌ L-Leucine [cytosol] + L-Isoleucine [extracellular space]. Leucine/Isoleucine exchange, no gene assigned.
- L-Leucine [extracellular space] ⇌ L-Leucine [cytosol]. L-leucine transport via diffusion(extracellular to cytosol), encoded by (AAT1) or (PF3D7_1208400) or (ICM1) or (PF3D7_0209600) or (GEP1) or (PF3D7_1132500).
- L-Leucine [cytosol] + L-Methionine [extracellular space] ⇌ L-Methionine [cytosol] + L-Leucine [extracellular space]. Methionine/Leucine exchange, no gene assigned.
- L-Methionine [extracellular space] ⇌ L-Methionine [cytosol]. L-methionine transport via diffusion(extracellular to cytosol), encoded by (AAT1) or (PF3D7_1208400) or (ICM1) or (PF3D7_0209600) or (GEP1) or (PF3D7_1132500).
- Guanosine [extracellular space] ⇌ Guanosine [cytosol]. guanosinefacilatedtransportincytosol, encoded by NT1.
- GDP [cytosol] + GTP [mitochondrion] ⇌ GTP [cytosol] + GDP [mitochondrion]. GTP/GDPtranslocase,mitochondrial, encoded by PF3D7_0108400 or PF3D7_1368700.
- Guanine [extracellular space] ⇌ Guanine [cytosol]. Guaninetransport, encoded by NT1.
- Hydrogenperoxide [cytosol] ⇌ Hydrogenperoxide [lysosome]. hydrogenperoxidelysosomaltransport via diffusion, no gene assigned.
- H2O [extracellular space] ⇌ H2O [cytosol]. H2Otransport via diffusion, encoded by AQP.
- H2O [cytosol] ⇌ H2O [chloroplast]. H2Otransport,apicoplast, no gene assigned.
- H2O [cytosol] ⇌ H2O [Golgi apparatus]. H2Otransport,Golgiapparatus, no gene assigned.
- H2O [cytosol] ⇌ H2O [lysosome]. H2Otransport,lysosomal, no gene assigned.
- H2O [cytosol] ⇌ H2O [mitochondrion]. H2Otransport,mitochondrial, no gene assigned.
- Bicarbonate [cytosol] ⇌ Bicarbonate [chloroplast]. bicarbonateapicoplasttransport via diffusion, no gene assigned.
- Hexadecanoate(n-C16:0) [chloroplast] ⇌ Hexadecanoate(n-C16:0) [cytosol]. fattyacidtransport via diffusion, no gene assigned.
- Hexadecanoate(n-C16:0) [extracellular space] ⇌ Hexadecanoate(n-C16:0) [cytosol]. fattyacidtransport via diffusion, no gene assigned.
- L-Histidine [extracellular space] ⇌ L-Histidine [cytosol]. L-histidinetransport via diffusion, encoded by (AAT1) or (PF3D7_1208400) or (ICM1) or (PF3D7_0209600) or (GEP1) or (PF3D7_1132500).
- Hypoxanthine [extracellular space] ⇌ Hypoxanthine [cytosol]. Hypoxanthinetransport, encoded by NT1.
- Hemoglobin [extracellular space] → Hemoglobin [lysosome]. Hemoglobintransport,lysosome, no gene assigned.
- H+ [Golgi apparatus] ⇌ H+ [cytosol]. Protonintracellular transport, no gene assigned.
- H+ [cytosol] ⇌ H+ [chloroplast]. H transporter,by diffusiontoapicoplast, no gene assigned.
- H+ [cytosol] ⇌ H+ [endoplasmic reticulum]. H transporter,endoplasmicreticulum, no gene assigned.
- Inosine [extracellular space] ⇌ Inosine [cytosol]. Inosine transport(diffusion), encoded by NT1.
- Isopentenyldiphosphate [cytosol] ⇌ Isopentenyldiphosphate [chloroplast]. Isopentenyl diphosphate transport,apicoplast, no gene assigned.
- potassium [extracellular space] ⇌ potassium [cytosol]. potassium transport via uniport(facilitated diffusion), encoded by K2.
- H+ [extracellular space] + L-Lactate [extracellular space] ⇌ H+ [cytosol] + L-Lactate [cytosol]. L-lactate reversible transport via proton symport, encoded by PF3D7_0926400 or PF3D7_0210300.
- Lipoate [extracellular space] ⇌ Lipoate [cytosol]. lipoate transport, no gene assigned.
- Lipoate [cytosol] ⇌ Lipoate [mitochondrion]. lipoate transport(mitochondrial), no gene assigned.
- linoleicacid(allcisC18:2)n-6 [extracellular space] ⇌ linoleicacid(allcisC18:2)n-6 [cytosol]. Linoleic acid(n-C18:2)transport in via diffusion, no gene assigned.
- L-Lysine [extracellular space] ⇌ L-Lysine [cytosol]. L-lysine transport via diffusion, encoded by (AAT1) or (PF3D7_1208400) or (ICM1) or (PF3D7_0209600) or (GEP1) or (PF3D7_1132500).
- D-Mannose [extracellular space] → D-Mannose [cytosol]. mannose transport(uniport), encoded by HT1.
- magnesium [cytosol] ⇌ magnesium [extracellular space]. magnesium transport in/out via permease(noH+), encoded by MIT3 or MIT1 or MIT2.
- Menaquinone4 [cytosol] ⇌ Menaquinone4 [mitochondrion]. menaquinone-4 transport,mitochondrial, no gene assigned.
- Methylglyoxal [extracellular space] ⇌ Methylglyoxal [cytosol]. Methylglyoxal transport via channel, encoded by AQP.
- Nicotinate [extracellular space] ⇌ Nicotinate [cytosol]. Nicotinic acid transport, no gene assigned.
- Nicotinamide adenine dinucleotide-reduced [cytosol] → Nicotinamide adenine dinucleotide-reduced [chloroplast]. NADH transporter,apicoplast, no gene assigned.
- Nicotinamide adenine dinucleotide phosphate-reduced [cytosol] ⇌ Nicotinamide adenine dinucleotide phosphate-reduced [chloroplast]. NADPH transporter,apicoplast, no gene assigned.
- NADP+ [cytosol] ⇌ Nicotinamide adenine dinucleotidephosphate [chloroplast]. NADP transporter,apicoplast, no gene assigned.
- NAD+ [cytosol] ⇌ NAD+ [chloroplast]. NAD transport,apicoplast, no gene assigned.
- 2 Sodium [cytosol] + H+ [extracellular space] → H+ [cytosol] + 2 Sodium [extracellular space]. sodium proton antiporter(H:NAis0.5), encoded by NHE.
- Nicotinamide [extracellular space] ⇌ Nicotinamide [cytosol]. Nicotinamide acidtransport, no gene assigned.
- Ammonium [extracellular space] ⇌ Ammonium [cytosol]. ammonia reversible transport, encoded by AQP.
- Ammonium [cytosol] ⇌ Ammonium [mitochondrion]. NH3 mitochondrial transport, no gene assigned.
- nickel [cytosol] ⇌ nickel [extracellular space]. nickel transport in/out via permease(noH+), encoded by MIT1.
- Superoxideanion [cytosol] ⇌ Superoxideanion [lysosome]. superoxide anion transport via diffusion(lysosome), no gene assigned.
- O2 [extracellular space] ⇌ O2 [cytosol]. o2 transport (diffusion), no gene assigned.
- O2 [cytosol] ⇌ O2 [chloroplast]. O2 apicoplast transport, no gene assigned.
- O2 [cytosol] ⇌ O2 [lysosome]. O2 lysosome transport, no gene assigned.
- O2 [cytosol] ⇌ O2 [mitochondrion]. O2 transport (diffusion), no gene assigned.
- octadecanoate(n-C18:0) [extracellular space] ⇌ octadecanoate(n-C18:0) [cytosol]. fatty acid transport via diffusion, no gene assigned.
- octadecenoate(n-C18:1) [extracellular space] ⇌ octadecenoate(n-C18:1) [cytosol]. fatty acid transport via diffusion, no gene assigned.
- all-trans-Octaprenyldiphosphate [cytosol] ⇌ all-trans-Octaprenyldiphosphate [mitochondrion]. lipid,flip-flop intracellular transport, no gene assigned.
- Phosphoenolpyruvate [cytosol] + Phosphate [chloroplast] ⇌ Phosphate [cytosol] + Phosphoenolpyruvate [chloroplast]. phosphoenol pyruvate transport,apicoplast, encoded by PPT and TPT.
- Protoheme [mitochondrion] ⇌ Protoheme [cytosol]. Heme transport to cytosol, no gene assigned.
- L-Phenylalanine [extracellular space] ⇌ L-Phenylalanine [cytosol]. L-phenylalanine transport via diffusion(extracellular to cytosol), encoded by (AAT1) or (PF3D7_1208400) or (ICM1) or (PF3D7_0209600) or (GEP1) or (PF3D7_1132500).
- 2 H+ [cytosol] + Phosphate [cytosol] ⇌ 2 H+ [mitochondrion] + Phosphate [mitochondrion]. phosphate mitochondrial transport via proton symport, encoded by PIC.
- 2 Sodium [extracellular space] + Phosphate [extracellular space] ⇌ 2 Sodium [cytosol] + Phosphate [cytosol]. phosphate transport in/out via two Na+s ymporter, encoded by PiT.
- H+ [extracellular space] + (R)-Pantothenate [extracellular space] ⇌ H+ [cytosol] + (R)-Pantothenate [cytosol]. Pantothenate symporter, encoded by PF3D7_1104800.
- H2O [cytosol] + Diphosphate [cytosol] → 2 Phosphate [cytosol] + H+ [extracellular space]. inorganic diphosphatase(oneprotontranslocation) (EC 3.6.1.1), encoded by VP1 or VP2.
- H2O [cytosol] + Diphosphate [cytosol] → 2 Phosphate [cytosol] + H+ [lysosome]. inorganic diphosphatase(oneprotontranslocation), encoded by VP2.
- ProtoporphyrinogenIX [cytosol] ⇌ Protoporphyrinogen IX [mitochondrion]. protoporphyrinogen IX mitochondrial transport, no gene assigned.
- L-Proline [extracellular space] ⇌ L-Proline [cytosol]. L-proline transport via diffusion, encoded by (AAT1) or (PF3D7_1208400) or (ICM1) or (PF3D7_0209600) or (GEP1) or (PF3D7_1132500).
- H+ [extracellular space] + Pyruvate [extracellular space] ⇌ H+ [cytosol] + Pyruvate [cytosol]. pyruvate reversible transport via proton symport, encoded by PF3D7_0926400 or PF3D7_0210300.
- H+ [cytosol] + Pyruvate [cytosol] ⇌ H+ [mitochondrion] + Pyruvate [mitochondrion]. pyruvate mitochondrial transport via proton symport, encoded by MPC2 or MPC1.
- Riboflavin [extracellular space] ⇌ Riboflavin [cytosol]. riboflavin transport, no gene assigned.
- Thymidine [extracellular space] ⇌ Thymidine [cytosol]. thymidine transport via diffusion, encoded by NT1.
- Thiamin [extracellular space] ⇌ Thiamin [cytosol]. Thiamine transprot(passive-redbloodcell), no gene assigned.
- Thymine [extracellular space] ⇌ Thymine [cytosol]. thymine reversible transport viafacilateddiffusion, encoded by NT1.
- L-Tryptophan [extracellular space] ⇌ L-Tryptophan [cytosol]. L-tryptophan transport, encoded by (AAT1) or (PF3D7_1208400) or (ICM1) or (PF3D7_0209600) or (GEP1) or (PF3D7_1132500).
- tetradecanoate(n-C14:0) [chloroplast] ⇌ tetradecanoate(n-C14:0) [cytosol]. fatty acid transport, no gene assigned.
- tetradecanoate(n-C14:0) [extracellular space] ⇌ tetradecanoate(n-C14:0) [cytosol]. fatty acid transport, no gene assigned.
- L-Tyrosine [extracellular space] ⇌ L-Tyrosine [cytosol]. L-tyrosine transport, encoded by (AAT1) or (PF3D7_1208400) or (ICM1) or (PF3D7_0209600) or (GEP1) or (PF3D7_1132500).
- Uracil [extracellular space] ⇌ Uracil [cytosol]. uracil transport via facilated diffusion, encoded by NT1.
- Uridine [extracellular space] ⇌ Uridine [cytosol]. uridine facilated transport in cytosol, encoded by NT1.
- L-Valine [extracellular space] ⇌ L-Valine [cytosol]. L-valine transport via diffusion(extracellulartocytosol), encoded by (AAT1) or (PF3D7_1208400) or (ICM1) or (PF3D7_0209600) or (GEP1) or (PF3D7_1132500).
- Orotate [cytosol] ⇌ Orotate [mitochondrion]. Orotate mitochondiral transport, encoded by VAC.
- S-Adenosyl-L-methionine [extracellular space] + H+ [extracellular space] → S-Adenosyl-L-methionine [cytosol] + H+ [cytosol]. S adenosyl L methionine transport in via proton symport, encoded by (ICM1) or (PF3D7_1208400) or (AAT1) or (GEP1) or (PF3D7_0209600) or (PF3D7_1132500).
- S-Adenosyl-L-methionine [cytosol] ⇌ S-Adenosyl-L-methionine [chloroplast]. S-Adenosyl-L-methioninereversibletransport,apicoplast, no gene assigned.
- S-Adenosyl-L-methionine [cytosol] ⇌ S-Adenosyl-L-methionine [Golgi apparatus]. S-Adenosyl-L-methioninereversibletransport,golgi, no gene assigned.
- S-Adenosyl-L-methionine [cytosol] ⇌ S-Adenosyl-L-methionine [mitochondrion]. S-Adenosyl-L-methioninereversibletransport,mitochondrial, encoded by SAMC.
- ATP [cytosol] + cAMP [cytosol] + H2O [cytosol] → cAMP [extracellular space] + ADP [cytosol] + H+ [cytosol] + Phosphate [cytosol]. CAMP transport (ATP-dependent), encoded by NT4 or NT2 or NT1 or NT3.
- 3,5-CyclicGMP [cytosol] + ATP [cytosol] + H2O [cytosol] → 3,5-CyclicGMP [extracellular space] + ADP [cytosol] + H+ [cytosol] + Phosphate [cytosol]. CGMP transport (ATP-dependent), encoded by NT4 or NT2 or NT1 or NT3.
- H+ [extracellular space] + Phosphate [extracellular space] ⇌ H+ [cytosol] + Phosphate [cytosol]. Phosphate reversible transport via symport, encoded by PiT.
- Deoxyadenosine [extracellular space] ⇌ Deoxyadenosine [cytosol]. Deoxyadenosine transport via diffusion, encoded by NT4 or NT2 or NT1 or NT3.
- Deoxyguanosine [extracellular space] ⇌ Deoxyguanosine [cytosol]. Deoyguanosine transport via diffusion, encoded by NT4 or NT2 or NT1 or NT3.
- Deoxyinosine [extracellular space] ⇌ Deoxyinosine [cytosol]. Deoxyinosine transport via diffusion, encoded by NT4 or NT2 or NT1 or NT3.
- dTTP [extracellular space] ⇌ dTTP [cytosol]. DTTP reversible uniport, encoded by NT4 or NT2 or NT1 or NT3.
- Xanthine [extracellular space] ⇌ Xanthine [cytosol]. Xanthine reversible transport, encoded by NT4 or NT2 or NT1 or NT3.
- Xanthosine + Phosphate ⇌ Xanthine + alpha-D-Ribose1-phosphate in the cytosol. purine-nucleosidephosphorylase (EC 2.4.2.-, 2.4.2.1), encoded by PNP.
- Succinate [extracellular space] + H+ [extracellular space] ⇌ H+ [cytosol] + Succinate [cytosol]. Succinate transport via proton symport, no gene assigned.
- Succinate [cytosol] + Citrate [mitochondrion] ⇌ Citrate [cytosol] + Succinate [mitochondrion]. citrate/succinatetransporter, encoded by YHM2.
- Citrate [cytosol] + 2-Oxoglutarate [mitochondrion] ⇌ 2-Oxoglutarate [cytosol] + Citrate [mitochondrion]. alpha-ketoglutarate/citrate transporter, encoded by DTC or YHM2.
- L-Malate [cytosol] + 2-Oxoglutarate [mitochondrion] ⇌ 2-Oxoglutarate [cytosol] + L-Malate [mitochondrion]. alpha-ketoglutarate/malate transporter, encoded by DTC.
- Oxaloacetate [cytosol] + 2-Oxoglutarate [mitochondrion] ⇌ 2-Oxoglutarate [cytosol] + Oxaloacetate [mitochondrion]. alpha-ketoglutarate/oxaloacetate transporter, encoded by DTC.
- 2-Oxoglutarate [cytosol] ⇌ 2-Oxoglutarate [chloroplast]. alpha-ketoglutarate transport(cytosol/apicoplast), no gene assigned.
- 2-Oxoglutarate [cytosol] ⇌ 2-Oxoglutarate [mitochondrion]. alpha-ketoglutarate transport(cytosol/mitochondria), encoded by DTC.
- Oxaloacetate [cytosol] + Citrate [mitochondrion] ⇌ Citrate [cytosol] + Oxaloacetate [mitochondrion]. citrate/oxaloacetatetransporter, encoded by YHM2.
- Fumarate [cytosol] + Citrate [mitochondrion] ⇌ Citrate [cytosol] + Fumarate [mitochondrion]. citrate/fumaratetransporter, encoded by YHM2.
- Citrate [cytosol] + Isocitrate [mitochondrion] ⇌ Isocitrate [cytosol] + Citrate [mitochondrion]. citratetransport,mitochondrial, encoded by YHM2.
- Citrate [cytosol] ⇌ Citrate [mitochondrion]. Citratetransporter,mitochondrial, encoded by YHM2.
- Succinate [mitochondrion] ⇌ Succinate [cytosol]. SUCCtmt, no gene assigned.
- Lignoceric acid or tetracosanoicacid C24:0 [extracellular space] ⇌ Lignoceric acid or tetracosanoicacid C24:0 [cytosol]. fatty acid transport via diffusion, no gene assigned.
- N-(octadecanoyl)-sphing-4-enine [Golgi apparatus] ⇌ N-(octadecanoyl)-sphing-4-enine [cytosol]. ceramide transport protein(plasmodium), no gene assigned.
- N-(tetracosanoyl)-sphing-4-enine [Golgi apparatus] ⇌ N-(tetracosanoyl)-sphing-4-enine [cytosol]. ceramide transport protein(plasmodium), no gene assigned.
- phosphatidyl ethanolamine(plasmodium,C16:0,C16:0) [endoplasmic reticulum] ⇌ phosphatidyl ethanolamine(plasmodium,C16:0,C16:0) [cytosol]. PEtransport, no gene assigned.
- phosphatidyl ethanolamine(plasmodium,C16:0,C18:1) [endoplasmic reticulum] ⇌ phosphatidyl ethanolamine(plasmodium,C16:0,C18:1) [cytosol]. PEtransport, no gene assigned.
- phosphatidyl ethanolamine(plasmodium,C16:0,C18:2) [endoplasmic reticulum] ⇌ phosphatidyl ethanolamine(plasmodium,C16:0,C18:2) [cytosol]. PEtransport, no gene assigned.
- phosphatidyl ethanolamine(plasmodium,C18:1,C18:1) [endoplasmic reticulum] ⇌ phosphatidyl ethanolamine(plasmodium,C18:1,C18:1) [cytosol]. PEtransport, no gene assigned.
- phosphatidyl ethanolamine(plasmodium,C18:1,C18:2) [endoplasmic reticulum] ⇌ phosphatidyl ethanolamine(plasmodium,C18:1,C18:2) [cytosol]. PEtransport, no gene assigned.
- phosphatidyl ethanolamine(plasmodium,C18:2,C18:2) [endoplasmic reticulum] ⇌ phosphatidyl ethanolamine(plasmodium,C18:2,C18:2) [cytosol]. PEtransport, no gene assigned.
- phosphatidyl glycerol(plasmodium) [cytosol] ⇌ phosphatidyl glycerol(plasmodium) [mitochondrion]. phosphatidyl glycerol(plasmodium)transport, no gene assigned.
- L-pipecolicacid [extracellular space] ⇌ L-pipecolicacid [cytosol]. Lipecolic acid transport hypothetical, no gene assigned.
- FADH2 [cytosol] ⇌ Flavinadeninedinucleotidereduced [mitochondrion]. FADH2 transport,mitochondria, no gene assigned.
- Nitrite [extracellular space] + H+ [extracellular space] ⇌ Nitrite [cytosol] + H+ [cytosol]. Nitrite transport in via proton symport, reversible, encoded by FNT.
- Nitrite [mitochondrion] ⇌ Nitrite [cytosol]. NO2tmt, no gene assigned.
- Nitrate [extracellular space] + H+ [extracellular space] ⇌ Nitrate [cytosol] + H+ [cytosol]. NO3t2rpp, encoded by FNT.
- Nitrate [mitochondrion] ⇌ Nitrate [cytosol]. NO3tmt, no gene assigned.
- cholesterol [cytosol] + ATP [cytosol] + H2O [cytosol] → cholesterol [extracellular space] + ADP [cytosol] + H+ [cytosol] + Phosphate [cytosol]. Cholesterol efflux (ATP depedent), no gene assigned.
- Propionate n C30 [extracellular space] → Propionate n C30 [cytosol]. PPAt, no gene assigned.
- N-(hexadecanoyl)-sphing-4-enine [Golgi apparatus] ⇌ N-(hexadecanoyl)-sphing-4-enine [cytosol]. ceramide transport protein(plasmodium), no gene assigned.
- Hydrogenperoxide [cytosol] ⇌ Hydrogenperoxide [chloroplast]. hydrogen peroxide apicoplast transport via diffusion needed for activity of thioredoxins, no gene assigned.
- 1-deoxy-D-xylulose5-phosphate [cytosol] ⇌ 1-deoxy-D-xylulose5-phosphate [chloroplast]. 1-deoxy-D-xylulose5-phosphate apicoplast transport, no gene assigned.
- 4 Hydroxy benzyl alcohol [extracellular space] ⇌ 4 Hydroxy benzyl alcohol [cytosol]. 4 Hydroxy benzyl alcohol transport, no gene assigned.
- Putrescine [extracellular space] + H+ [extracellular space] ⇌ H+ [cytosol] + Putrescine [cytosol]. putrescine transport, no gene assigned.
- Spermidine [extracellular space] + H+ [extracellular space] ⇌ H+ [cytosol] + Spermidine [cytosol]. spermidine transport, no gene assigned.
- Ornithine [extracellular space] ⇌ Ornithine [cytosol]. ornithine transport, no gene assigned.
- H+ [lysosome] ⇌ H+ [cytosol]. Htl, no gene assigned.
- L-Arginine [extracellular space] ⇌ L-Arginine [cytosol]. L-arginine transport via diffusion, encoded by (AAT1) or (PF3D7_1208400) or (ICM1) or (PF3D7_0209600) or (GEP1) or (PF3D7_1132500).
- L-Arginine [cytosol] + L-Lysine [extracellular space] → L-Lysine [cytosol] + L-Arginine [extracellular space]. Arginine/Lysine exchanger (Arg in), encoded by (ICM1) or (PF3D7_1208400) or (AAT1) or (GEP1) or (PF3D7_0209600) or (PF3D7_1132500).
- Cu2+ [extracellular space] ⇌ Cu2+ [cytosol]. copper(Cu+2)transport via diffusion(extracelulartocytosol), encoded by CTR1 or CTR2.
- ATP [cytosol] + Cu2+ [cytosol] + H2O [cytosol] → ADP [cytosol] + H+ [cytosol] + Phosphate [cytosol] + Cu2+ [extracellular space]. CuTP, encoded by CuTP.
- L-Glutamate [extracellular space] ⇌ L-Glutamate [cytosol]. L-glutamatetransport via diffusion, encoded by (AAT1) or (PF3D7_1208400) or (ICM1) or (PF3D7_0209600) or (GEP1) or (PF3D7_1132500).
- L-Glutamate [cytosol] ⇌ L-Glutamate [chloroplast]. L-glutamatetransport,apicoplast, no gene assigned.
- L-Cysteate [extracellular space] + L-Glutamate [cytosol] → L-Cysteate [cytosol] + L-Glutamate [extracellular space]. L-cystine/L-glutamate exchanger, encoded by (AAT1) or (PF3D7_1208400) or (ICM1) or (PF3D7_0209600) or (GEP1) or (PF3D7_1132500).
- ATP [cytosol] + Oxidizedglutathione [cytosol] + H2O [cytosol] → ADP [cytosol] + H+ [cytosol] + Phosphate [cytosol] + Oxidizedglutathione [extracellular space]. oxidizedglutathioneirreversibleactivetransport(rbc), encoded by MRP1 or MRP2.
- Oxidizedglutathione [extracellular space] ⇌ Oxidizedglutathione [cytosol]. Oxidized glutathione irreversible uniport, encoded by MRP1 or MRP2.
- Oxidizedglutathione [cytosol] ⇌ Oxidizedglutathione [mitochondrion]. glutathione(ox)transport,mitochondrial, no gene assigned.
- ATP [cytosol] + Reducedglutathione [cytosol] + H2O [cytosol] → ADP [cytosol] + H+ [cytosol] + Phosphate [cytosol] + Reducedglutathione [extracellular space]. Glutathionetransportoutofcell, encoded by MRP1 or MRP2.
- Reducedglutathione [extracellular space] ⇌ Reducedglutathione [cytosol]. GTHRDti, encoded by MRP1 or MRP2.
- Reducedglutathione [cytosol] ⇌ Reducedglutathione [mitochondrion]. glutathionetransport,mitochondrial, no gene assigned.

Genes: FT2, FT1, AT1, NT1, DTC, YHM2, AAT1, PF3D7_1208400, ICM1, PF3D7_0209600, GEP1, PF3D7_1132500, SAMC, PF3D7_0806800, PF3D7_0406100, PF3D7_1464700, PF3D7_0934500, PF3D7_1140100, PF3D7_1323200, PF3D7_1306600, PF3D7_0519200, PF3D7_1354400, PF3D7_1341900, PF3D7_0106100, vapA, AAC2, AAC1, PF3D7_0108400, PF3D7_1368700, ATP4, CAX, SulP, MIT1, CTR1, CTR2, PF3D7_0210300, PF3D7_0926400, AQP, VAC, ZIP1, FNT, HT1, PPT, TPT, MRP1, MRP2, K2, MIT3, MIT2, NHE, PIC, PiT, PF3D7_1104800, VP1, VP2, MPC2, MPC1, NT4, NT2, NT3, PNP, CuTP